One subsystem of AGORA2 Salmonella enterica subsp enterica serovar Typhimurium str STm11, a genome-scale metabolic model of Salmonella enterica subsp enterica serovar Typhimurium str STm11, version 2.01: 3 reactions and 4 genes.

1. Se-Adenosylselenohomocysteine Hydrolase, EC 3.3.1.1
   Water + Se-Adenosylselenohomocysteine => Adenosine + Selenohomocysteine  (cytosol)
   Genes: WP_001007166.1
   MetaNetX MNXR4794

2. Selenophosphate Synthase, EC 2.7.9.3
   ATP + Water + Selenide => AMP + hydrogenphosphate + Selenophosphate  (cytosol)
   Genes: B579_RS45760 or WP_000434523.1
   MetaNetX MNXR84186

3. selenocysteine synthase, EC 2.9.1.1
   Selenophosphate + L-Seryl-tRNA(Sec) => proton + hydrogenphosphate + L-Selenocysteinyl-tRNA(Sec)  (cytosol)
   Genes: WP_000933996.1

Genes: WP_001007166.1, WP_000933996.1, B579_RS45760, WP_000434523.1

Subsystem: Selenoamino acid metabolism